Lactobacillus rennini DSM 20253 (Tjmoutinho/Lactobacillus): Methane metabolism
Organism: Loigolactobacillus rennini DSM 20253
4 reactions and 6 genes.
The model file names no subsystems; reactions are grouped by the subsystem or pathway that their identifiers have in BiGG, VMH, KEGG or MetaCyc, so a group may be only a fragment of its pathway.

1. D-arabino-hex-3-ulose-6-phosphate isomerase, EC 5.3.1.27
   D-arabino-6-Phospho-hex-3-ulose <=> D-fructose-6-phosphate  (cytosol)
   Genes: 1423796_._3_._peg_._573

2. ATP:D-fructose-6-phosphate 1-phosphotransferase, EC 2.7.1.11
   ATP + D-fructose-6-phosphate <=> ADP + H+ + D-fructose-1,6-bisphosphate  (cytosol)
   Genes: 1423796_._3_._peg_._759 or (1423796_._3_._peg_._106 or 1423796_._3_._peg_._2069)

3. D-Fructose-1,6-bisphosphate 1-phosphohydrolase, EC 3.1.3.11
   H2O + D-fructose-1,6-bisphosphate => Phosphate + D-fructose-6-phosphate  (cytosol)
   Genes: 1423796_._3_._peg_._1528

4. D-fructose-1,6-bisphosphate D-glyceraldehyde-3-phosphate-lyase (glycerone-phosphate-forming), EC 4.1.2.13
   D-fructose-1,6-bisphosphate <=> Glycerone-phosphate + Glyceraldehyde3-phosphate  (cytosol)
   Genes: 1423796_._3_._peg_._1618

Genes: 1423796_._3_._peg_._759, 1423796_._3_._peg_._106, 1423796_._3_._peg_._2069, 1423796_._3_._peg_._1528, 1423796_._3_._peg_._1618, 1423796_._3_._peg_._573